One subsystem of blankName (QuantitativeBiology/ai-hackathon-humangem), a genome-scale metabolic model of Homo sapiens: 12 reactions.

reaction | equation | compartment | EC | gene rule | PMID
Binding of Betaglucans with Glycocholate | glycocholate + Beta-Glucans -> Beta Glucan-Glycocholate Complex | extracellular | - | - | 19119839, 19337540, 17251929
Binding of Betaglucans with Taurocholate | taurocholate + Beta-Glucans -> Beta Glucan-Taurocholic Acid Complex | extracellular | - | - | 19119839, 19337540, 17251929
Binding of Betaglucans with Taurodeoxycholate | Beta-Glucans + taurodeoxycholate -> Beta Glucan-Taurodeoxycholic Acid Complex | extracellular | - | - | 19119839, 19337540, 17251929
Binding of Guar Gums with Deoxyxholic Acid | 3alpha,12alpha-dihydroxy-5beta-cholanate + Gums -> Guar Gum-Deoxyxholic Acid Complex | extracellular | - | - | 21611850, 7825524
Binding of Guar Gums with Glycocholate | glycocholate + Gums -> Guar Gum-Glycocholate Complex | extracellular | - | - | 21611850, 7825524
Binding of Guar Gums with Taurocholate | taurocholate + Gums -> Guar Gum-Taurocholic Acid Complex | extracellular | - | - | 21611850, 7825524
Binding of Pectins with Deoxycholic Acid | H+ + 3alpha,12alpha-dihydroxy-5beta-cholanate + Pectin -> Pectin-Deoxycholic Acid Complex | extracellular | - | - | 16925468, 12537466, 9808647
Binding of Pectins with Glycocholate | glycocholate + H+ + Pectin -> Pectin-Glycocholate Complex | extracellular | - | - | 16925468, 12537466, 9808647
Binding of Pectins with Taurocholate | H+ + taurocholate + Pectin -> Pectin-Taurocholic Acid Complex | extracellular | - | - | 16925468, 12537466, 9808647
Binding of Psyllium with Glycocholate | glycocholate + Psyllium -> Psillium-Glycocholic Acid Complex | extracellular | - | - | -
Binding of Psyllium with Taurocholate | taurocholate + Psyllium -> Psyllium-Taurocholic Acid Complex | extracellular | - | - | -
Binding of Psyllium with Taurodeoxycholate | taurodeoxycholate + Psyllium -> Psyllium-Taurodeoxycholic Acid Complex | extracellular | - | - | -

Subsystem: Dietary fiber binding